Folate Metabolism in Escherichia coli str. K-12 substr. MG1655
Subsystem of iAF1260_with_groups (cnapy-org/metabolic-pathway-maps), a genome-scale metabolic model of Escherichia coli str. K-12 substr. MG1655. It holds 6 reactions and 8 genes.

1. Glycolaldehyde dehydrogenase (GCALDD), EC 1.2.1.21
   Glycolaldehyde + H2O + Nicotinamide adenine dinucleotide → Glycolate + 2 H+ + Nicotinamide adenine dinucleotide - reduced  (cytosol)
   Genes: aldA [b1415]

2. Glycine Cleavage System (GLYCL), EC 1.4.4.2, 1.8.1.4, 2.1.2.10
   Glycine + Nicotinamide adenine dinucleotide + 5,6,7,8-Tetrahydrofolate → 5,10-Methylenetetrahydrofolate + CO2 + Ammonium + Nicotinamide adenine dinucleotide - reduced  (cytosol)
   Genes: gcvT [b2905] and lpd [b0116] and gcvP [b2903] and gcvH [b2904]

3. 5,10-methylenetetrahydrofolate reductase (NADH) (MTHFR2), EC 1.5.1.20
   5,10-Methylenetetrahydrofolate + 2 H+ + Nicotinamide adenine dinucleotide - reduced → 5-Methyltetrahydrofolate + Nicotinamide adenine dinucleotide  (cytosol)
   Genes: metF [b3941]

4. Methylenetetrahydrofolate dehydrogenase (NADP) (MTHFD), EC 1.5.1.5
   5,10-Methylenetetrahydrofolate + Nicotinamide adenine dinucleotide phosphate ⇌ Nicotinamide adenine dinucleotide phosphate - reduced + 5,10-Methenyltetrahydrofolate  (cytosol)
   Genes: folD [b0529]

5. Methenyltetrahydrofolate cyclohydrolase (MTHFC), EC 1.5.1.15, 3.5.4.9
   H2O + 5,10-Methenyltetrahydrofolate ⇌ H+ + 10-Formyltetrahydrofolate  (cytosol)
   Genes: folD [b0529]

6. Formyltetrahydrofolate deformylase (FTHFD), EC 3.5.1.10
   H2O + 10-Formyltetrahydrofolate → H+ + Formate + 5,6,7,8-Tetrahydrofolate  (cytosol)
   Genes: purU [b1232]

Genes: gcvT, lpd, gcvP, gcvH, metF, aldA, folD, purU